gel_base_model (margu2/iGEL604-GEM): Nitrotoluene degradation
Organism: an organism or community that the file does not name
3 reactions and 2 genes.

1. rxn07804 (R08014), EC 1.-.-.-
   2 NADPH + 2 H+ + Trinitrotoluene <=> H2O + 2 NADP+ + 4-Hydroxylamino-2,6-dinitrotoluene  (system)
   Genes: IB49_03465 or IB49_00225
   Note: Included by getKEGGModelForOrganism (using HMMs)

2. rxn07807 (R08017), EC 1.-.-.-
   2 NADH + 2 H+ + Trinitrotoluene <=> H2O + 2 NAD+ + 4-Hydroxylamino-2,6-dinitrotoluene  (system)
   Genes: IB49_03465 or IB49_00225
   Note: Included by getKEGGModelForOrganism (using HMMs)

3. rxn07832 (R08042), EC 1.-.-.-
   2 NADH + 2 H+ + Trinitrotoluene <=> H2O + 2 NAD+ + 2-Hydroxylamino-4,6-dinitrotoluene  (system)
   Genes: IB49_03465 or IB49_00225
   Note: Included by getKEGGModelForOrganism (using HMMs)